One subsystem of M10_S153.asm1 (Gibbons-Lab/2023_cdiff_venturelli), a genome-scale metabolic model of an organism or community that the file does not name: 6 reactions and 4 genes.
The model file names no subsystems; reactions are grouped by the subsystem or pathway that their identifiers have in BiGG, VMH, KEGG or MetaCyc, so a group may be only a fragment of its pathway.

1. NADH:flavorubredoxin oxidoreductase, EC 1.7.1.14
   H+ + NADH + 2 Nitric oxide => H2O + Nitrous oxide + NAD+  (cytosol)
   Genes: M10_S153_k141_23_99
   Rhea 29607, 29608; KEGG R02492; MetaNetX MNXR101954

2. Nitrate reductase (NADH), EC 1.7.1.1, 1.7.1.2
   H+ + NADH + Nitrate => H2O + NAD+ + Nitrite  (cytosol)
   Genes: M10_S153_k141_77_557
   Rhea 17913, 17914; KEGG R00794; MetaNetX MNXR101964

3. Nitrite Reductase (Ubiquinole-8, periplasm)
   2 H+ [periplasm] + Nitrite [periplasm] + 3 Ubiquinol-8 [cytosol] => 2 H2O [periplasm] + Ammonium [periplasm] + 3 Ubiquinone-8 [cytosol]
   Rhea 29155, 29156; MetaNetX MNXR102064

4. Nitrite Reductase (Menaquinole-8, periplasm)
   2 H+ [periplasm] + 3 Menaquinol 8 [cytosol] + Nitrite [periplasm] => 2 H2O [periplasm] + 3 Menaquinone 8 [cytosol] + Ammonium [periplasm]
   Rhea 29163, 29164; MetaNetX MNXR102065

5. Urea carboxylase, EC 6.3.4.6
   ATP + Bicarbonate + Urea <=> ADP + Allophanate + H+ + Phosphate  (cytosol)
   Genes: M10_S153_k141_15_116
   Rhea 20896, 20897; KEGG R00774; MetaNetX MNXR105149

6. Allophanate hydrolase, EC 3.5.1.54
   Allophanate + H2O + 3 H+ => 2 CO2 + 2 Ammonium  (cytosol)
   Genes: M10_S153_k141_15_116 and M10_S153_k141_15_117
   Rhea 19029, 19030; KEGG R00005; MetaNetX MNXR95786

Subsystem: Nitrogen metabolism